One subsystem of Path2Models BMID000000140878, a genome-scale metabolic model of Eggerthella lenta (strain ATCC 25559 / DSM 2243 / JCM 9979 / NCTC 11813 / VPI 0255): 13 reactions and 10 genes.
The model assigns no subsystems; reactions are grouped by the KEGG pathway of their KEGG reaction, so a group may be only a fragment of its pathway. Arrows are two-way because the pipeline did not curate directions.

1. ATP:alpha-D-glucose 6-phosphotransferase, EC 2.7.1.1, 2.7.1.2
   H(+) + alpha-D-glucose 6-phosphate(2-) + ADP <-> ATP + alpha-D-glucose  (intracellular)
   Genes: Elen_2151

2. alpha-D-Glucose 6-phosphate phosphohydrolase, EC 3.1.3.9
   H2O + alpha-D-glucose 6-phosphate(2-) <-> phosphate + alpha-D-glucose  (intracellular)
   Genes: Elen_2151

3. UTP:alpha-D-glucose-1-phosphate uridylyltransferase, EC 2.7.7.9
   H(+) + diphosphate(3-) + UDP-D-glucose(2-) <-> H(+) + UTP (3-) + alpha-D-glucose 1-phosphate(2-)  (intracellular)
   Genes: Elen_2578

4. UDP-glucose:alpha-D-galactose-1-phosphate uridylyltransferase, EC 2.7.7.12
   alpha-D-galactose 1-phosphate(2-) + UDP-D-glucose(2-) <-> alpha-D-glucose 1-phosphate(2-) + UDP-alpha-D-galactose  (intracellular)
   Genes: Elen_1200 or MetaCyc_GHWY_1216_MONOMER

5. UDP-glucose 4-epimerase, EC 5.1.3.2
   UDP-D-glucose(2-) <-> UDP-alpha-D-galactose  (intracellular)
   Genes: Elen_3079 or MetaCyc_GHWY_3139_MONOMER

6. UTP:alpha-D-galactose-1-phosphate uridylyltransferase, EC 2.7.7.10
   H(+) + diphosphate(3-) + UDP-alpha-D-galactose <-> H(+) + UTP (3-) + alpha-D-galactose 1-phosphate(2-)  (intracellular)
   Genes: Elen_1200

7. ATP:D-galactose 1-phosphotransferase, EC 2.7.1.6
   H(+) + alpha-D-galactose 1-phosphate(2-) + ADP <-> ATP + D-galactopyranose  (intracellular)
   Genes: Elen_1201

8. UTP:D-Tagatose 6-phosphate 1-phosphotransferase, EC 2.7.1.11
   2 H(+) + D-tagatose 1,6-bisphosphate + UDP <-> UTP (3-) + D-tagatofuranose 6-phosphate(2-)  (intracellular)
   Genes: Elen_2735

9. ATP:D-tagatose-6-phosphate 1-phosphotransferase, EC 2.7.1.11, 2.7.1.144, 2.7.1.145, 2.7.1.56
   H(+) + D-tagatose 1,6-bisphosphate + ADP <-> ATP + D-tagatofuranose 6-phosphate(2-)  (intracellular)
   Genes: Elen_2735

10. CTP:D-Tagatose 6-phosphate 1-phosphotransferase, EC 2.7.1.11
   2 H(+) + D-tagatose 1,6-bisphosphate + CDP <-> CTP(3-) + D-tagatofuranose 6-phosphate(2-)  (intracellular)
   Genes: Elen_2735

11. ITP:D-Tagatose 6-phosphate 1-phosphotransferase, EC 2.7.1.11
   2 H(+) + D-tagatose 1,6-bisphosphate + IDP <-> ITP(3-) + D-tagatofuranose 6-phosphate(2-)  (intracellular)
   Genes: Elen_2735

12. UDP-D-galactopyranose furanomutase, EC 5.4.99.9
   UDP-alpha-D-galactose <-> UDP-alpha-D-galactofuranose  (intracellular)
   Genes: MetaCyc_GHWY_1751_MONOMER

13. N-acetyl-D-galactosamine 6-phosphate amidohydrolase, EC 3.5.1.25
   H2O + N-acetyl-D-galactosamine 6-phosphate <-> acetate + D-galactosamine 6-phosphate  (intracellular)
   Genes: MetaCyc_GHWY_2201_MONOMER

Subsystem: Galactose metabolism